One subsystem of 267747.3 (emmamglass/PATHGENN), a genome-scale metabolic model of Cutibacterium acnes KPA171202: 13 reactions and 20 genes.
The model file names no subsystems; reactions are grouped by the subsystem or pathway that their identifiers have in BiGG, VMH, KEGG or MetaCyc, so a group may be only a fragment of its pathway.
Gene identifiers with a prefix, such as pak:HMPREF0675_4609, appear to be sequence matches in KEGG and can belong to other species.

1. Phenylpropanoate:NAD+ delta2-oxidoreductase, EC 1.3.1.31
   (E)-Cinnamate + NADH + H+ <=> Phenylpropanoate + NAD  (cytosol)
   Genes: pak:HMPREF0675_4609 or pad:TIIST44_00710

2. 3-phenylpropanoate,NADH:oxygen oxidoreductase (2,3-hydroxylating), EC 1.14.12.19
   NADH + O2 + H+ + Phenylpropanoate => cis-3-(3-carboxyethyl)-3,5-cyclohexadiene-1,2-diol + NAD  (cytosol)
   Genes: pac:PPA1547 or pav:TIA2EST22_00700

3. 2,3-Dehydroadipyl-Coa Hydratase, EC 4.2.1.17
   (3S)-3-Hydroxyadipyl-CoA <=> 5-Carboxy-2-pentenoyl-CoA + H2O  (cytosol)
   Genes: dex:HWD60_13890 or pak:HMPREF0675_4955

4. 3-oxo-5,6-dehydrosuberyl-CoA thiolase, EC 2.3.1.16
   (5Z)-7-carboxy-3-oxohept-5-enoyl-CoA + CoA <=> Acetyl-CoA + 5-Carboxy-2-pentenoyl-CoA  (cytosol)
   Genes: nfa:NFA_41970

5. Aminephen-Rxn.P, EC 1.4.3.21, 1.4.3.4, 1.4.3.6
   Phenethylamine + H2O + O2 => alpha-Tolualdehyde + NH3 + H2O2  (cytosol)
   Genes: pad:TIIST44_05945

6. 2-phenylacetamide amidohydrolase, EC 3.5.1.4
   2-Phenylacetamide + H2O + H+ <=> NH3 + PACT  (cytosol)
   Genes: vei:Veis_0353 or pcn:TIB1ST10_10440 or bsed:DN745_04490 or lagg:B0E33_10030

7. Phenylacetate-Coa Ligase, EC 6.2.1.30
   PACT + ATP + CoA => Phenylacetyl-CoA + PPi + AMP + 2 H+  (cytosol)
   Genes: dba:Dbac_1405 or dalk:DSCA_28400 or dwd:DSCW_47150

8. Phenylacetyl-Coa:Oxygen Oxidoreductase (1,2-Epoxidizing), EC 1.14.13.149
   NADPH + O2 + H+ + Phenylacetyl-CoA => H2O + NADP + 2-(1,2-Epoxy-1,2-dihydrophenyl)acetyl-CoA  (cytosol)
   Genes: far:ABE41_003835

9. 2-(1,2-Epoxy-1,2-Dihydrophenyl)Acetyl-Coa Isomerase, EC 5.3.3.18
   2-Oxepin-2(3H)-ylideneacetyl-CoA => 2-(1,2-Epoxy-1,2-dihydrophenyl)acetyl-CoA  (cytosol)
   Genes: nfa:NFA_41970

10. N-Benzoylglycine amidohydrolase, EC 3.5.1.32
   Hippurate + H2O <=> Glycine + Benzoate  (cytosol)
   Genes: pkc:PKB_3307

11. Caffeoyl-CoA O-methyltransferase, EC 2.1.1.104
   Caffeoyl-CoA + S-Adenosyl-L-methionine <=> Feruloyl-CoA + S-Adenosyl-homocysteine + H+  (cytosol)
   Genes: hyg:AUC43_09705

12. trans-Cinnamate,NADH:oxygen oxidoreductase (2,3-hydroxylating), EC 1.14.12.19
   NADH + O2 + H+ + (E)-Cinnamate => cis-3-(3-Carboxyethenyl)-3,5-cyclohexadiene-1,2-diol + NAD  (cytosol)
   Genes: pac:PPA1547 or pav:TIA2EST22_00700

13. Phenylalanine Transaminase, EC 2.6.1.1, 2.6.1.5, 2.6.1.57
   L-Glutamate + Phenylpyruvate <=> 2-Oxoglutarate + L-Phenylalanine  (cytosol)
   Genes: pac:PPA0034 or pac:PPA1153

Subsystem: Phenylalanine metabolism